Folate metabolism in Enterococcus faecium 7430166 3
Subsystem of AGORA2 Enterococcus faecium 7430166 3, a genome-scale metabolic model of Enterococcus faecium 7430166 3, version 2.01. It holds 11 reactions and 12 genes.

reaction | equation | compartment | EC | gene rule | PMID
DAPMDH: Meso-diaminopimelate D-dehydrogenase | meso-2,6-Diaminoheptanedioate + H2O + NADP+ <-> H+ + L-2-Amino-6-oxopimelate + NADPH + Ammonium | cytosol | 1.4.1.16 | 1157424.3.2290.peg | -
DHFS: dihydrofolate synthase | ATP + Dihydropteroate + L-glutamate -> ADP + 7,8-Dihydrofolate + H+ + phosphate | cytosol | 6.3.2.12 | 1157424.3.803_11_19.peg | -
DHFOR2: dihydrofolate reductase | 7,8-Dihydrofolate + NADP+ <-> Folate + NADPH | cytosol | 1.5.1.3 | SEO_RS11565 or SEO_RS12065 or SEO_RS08790 | -
DHFR: Dihydrofolate Reductase | 7,8-Dihydrofolate + H+ + NADPH <-> NADP+ + 5,6,7,8-Tetrahydrofolate | cytosol | 1.5.1.3 | 1157424.3.1128_12.peg or 1157424.3.1731_12.peg or 1157424.3.1820_12.peg | -
FPGS_tm: TetrahydrofolateL-glutamate gamma-ligase (ADP-forming) | ATP + L-glutamate + 5,6,7,8-Tetrahydrofolate -> ADP + H+ + phosphate + Tetrahydrofolyl-[Glu](2) | cytosol | 6.3.2.17 | 1157424.3.803_11_19.peg | -
FTHFL: Formate-Tetrahydrofolate Ligase | ATP + Formate + 5,6,7,8-Tetrahydrofolate -> 10-Formyltetrahydrofolate + ADP + phosphate | cytosol | 6.3.2.17 | SEO_RS10505 | -
FPGS7: Folylpolyglutamate Synthetase (10Fthf) | 10-Formyltetrahydrofolate + ATP + 4 L-glutamate -> 10-formyltetrahydrofolate-[Glu](5) + ADP + 3 H2O + H+ + phosphate | cytosol | 6.3.2.17 | SEO_RS07170 and SEO_RS07170 | -
MTHFC: Methenyltetrahydrofolate Cyclohydrolase | H2O + 5,10-Methenyltetrahydrofolate <-> 10-Formyltetrahydrofolate + H+ | cytosol | 3.5.4.9 | SEO_RS10505 or (SEO_RS07580 and SEO_RS07580) | -
FTHFCL: 5-Formethyltetrahydrofolate Cyclo-Ligase | 5-formyltetrahydrofolate(2-) + ATP -> ADP + 5,10-Methenyltetrahydrofolate + phosphate | cytosol | 6.3.3.2 | SEO_RS08815 | -
MTHFD: Methylenetetrahydrofolate Dehydrogenase (NADP) | 5,10-Methylenetetrahydrofolate + NADP+ <-> 5,10-Methenyltetrahydrofolate + NADPH | cytosol | 1.5.1.5 | SEO_RS07580 and SEO_RS07580 | -
METFR: methylenetetrahydrofolate reductase NADPH2 | 5-Methyltetrahydrofolate + NADP+ <-> 2 H+ + 5,10-Methylenetetrahydrofolate + NADPH | cytosol | 1.5.1.20 | - | -

Genes: 1157424.3.2290.peg, SEO_RS11565, SEO_RS12065, SEO_RS08790, 1157424.3.1128_12.peg, 1157424.3.1731_12.peg, 1157424.3.1820_12.peg, 1157424.3.803_11_19.peg, SEO_RS07170, SEO_RS08815, SEO_RS10505, SEO_RS07580